Butanoate metabolism in an organism or community that the file does not name
Subsystem of GintestinalisAssemblageBGS_B (maureencarey/paradigm), a genome-scale metabolic model of an organism or community that the file does not name. It holds 4 reactions and 2 genes.
The model file names no subsystems; reactions are grouped by the subsystem or pathway that their identifiers have in BiGG, VMH, KEGG or MetaCyc, so a group may be only a fragment of its pathway.

1. Alcohol dehydrogenase (butanol) NADP depnedent, EC 1.1.1.-
   Butanol + NADP+ => Butanal + H+ + NADPH  (cytoplasm)
   Genes: GSB_3593-t26_1-p1

2. Butanal:NAD+ oxidoreductase (CoA-acylating), chloroplast, EC 1.2.1.10, 1.2.1.87, 1.2.1.57
   Butanal + CoA + NAD+ => Butanoyl-CoA + H+ + NADH  (cytoplasm)
   Genes: GSB_93358-t26_1-p1

3. Butyryl-coA reductase (NADH), EC 1.2.1.10, 1.2.1.87, 1.2.1.57
   Butanoyl-CoA + H+ + NADH => Butanal + CoA + NAD+  (cytoplasm)
   Genes: GSB_93358-t26_1-p1

4. HCO3 equilibration reaction, EC 4.2.1.1
   CO2 + H2O => H+ + Bicarbonate  (cytoplasm)